A KEGG organism pathway
Organism: Agrobacterium tumefaciens S33 (Prokaryotes > Bacteria > Alphaproteobacteria > Agrobacterium)
Derived from the reference map by orthology, which does not show that the pathway is active here.

Reactions:
  Urea => CO2. Urea + H2O <=> CO2 + 2 Ammonia (R00131, EC 3.5.1.5). Catalysed by urease subunit alpha: ureC (AWN88_16875); urease subunit beta: ureB (AWN88_16895); urease subunit gamma: ureA (AWN88_16905).
  Urea => HCO3-. Urea + 2 H2O <=> HCO3- + 2 Ammonia (R13420, EC 3.5.1.5). Catalysed by urease subunit alpha: ureC; urease subunit beta: ureB; urease subunit gamma: ureA.
  Biuret => Urea-1-carboxylate. Biuret + H2O <=> Urea-1-carboxylate + Ammonia (R05563, EC 3.5.1.84). Catalysed by biuret amidohydrolase: AWN88_07395.

This pathway is Atrazine degradation - Agrobacterium tumefaciens S33.
KEGG pathway ata00791
Class: Metabolism > Xenobiotics biodegradation and metabolism
